1496.5991.PATRIC.KEGGprot.bhi (csbl/cdifficile_diet_interactions): Transport
Organism: an organism or community that the file does not name
38 reactions.
The model file names no subsystems; reactions are grouped by the subsystem or pathway that their identifiers have in BiGG, VMH, KEGG or MetaCyc, so a group may be only a fragment of its pathway.

1. Nicotinamide Transport (rxn10867_c)
   Nicotinamide [extracellular] <-> Nicotinamide [cytosol]

2. Trans-Rxnbwi-115362.Ce.Maizeexp.Val_Val (rxn05245_c)
   L-Valine [extracellular] <-> L-Valine [cytosol]

3. RXN0-5267.cp (rxn26298_c)
   4 H+ [extracellular] <-> 4 H+ [cytosol]

4. Trithionate Reductase (rxn30531_c)
   Trithionate [extracellular] + Menaquinol 8 [extracellular] <-> Menaquinone 8 [cytosol] + Sulfite [cytosol] + H2S2O3 [cytosol]

5. L-arginine transport via diffusion (extracellular to periplasm) (rxn08155_c)
   L-Arginine [extracellular] <-> L-Arginine [cytosol]

6. sodium independent glutamine/arginine exchange (rxn27379_c)
   L-Arginine [extracellular] + L-Glutamine [extracellular] <-> L-Arginine [cytosol] + L-Glutamine [cytosol]

7. Hypoxanthine transport via diffusion (extracellular to periplasm) (rxn08737_c)
   HYXN [extracellular] <-> HYXN [cytosol]

8. magnesium transport in/out via permease (no H+) (rxn05616_c), EC 1.A.35.-.-
   Mg [extracellular] <-> Mg [cytosol]

9. nitrite Reductase (Menaquinole-8, periplasm) (rxn09019_c)
   Nitrite [extracellular] + H+ [extracellular] + 3 Menaquinol 8 [extracellular] -> 2 H2O [cytosol] + NH3 [cytosol] + 3 Menaquinone 8 [cytosol]

10. Mannose-6-phosphate transport via phosphate antiport (rxn10187_c)
   D-mannose-6-phosphate [extracellular] + 2 Phosphate [extracellular] <-> 2 Phosphate [cytosol] + D-mannose-6-phosphate [cytosol]

11. MAN6P transport in/out via proton symport (rxn05676_c)
   D-mannose-6-phosphate [extracellular] + H+ [extracellular] <-> H+ [cytosol] + D-mannose-6-phosphate [cytosol]

12. cytosine transport via diffusion (extracellular to periplasm) (rxn08267_c)
   Cytosine [extracellular] <-> Cytosine [cytosol]

13. Cotransport of L-methionine and H+ (rxn47471_c)
   2 L-Methionine [extracellular] + 2 H+ [extracellular] <-> 2 L-Methionine [cytosol] + 2 H+ [cytosol]

14. Chloride/Proton Antiport (rxn08233_c)
   2 Cl- [extracellular] + H+ [extracellular] <-> H+ [cytosol] + 2 Cl- [cytosol]

15. Cotransport of L-phenylalanine and H+ (rxn40745_c)
   2 L-Phenylalanine [extracellular] + 2 H+ [extracellular] <-> 2 L-Phenylalanine [cytosol] + 2 H+ [cytosol]

16. manganese transport in via permease (no H+) (rxn08947_c)
   Mn2+ [extracellular] <-> Mn2+ [cytosol]

17. L-isoleucine transport via diffusion (extracellular to periplasm) (rxn08747_c)
   L-Isoleucine [extracellular] <-> L-Isoleucine [cytosol]

18. Riboflavin permease (rxn05224_c)
   Riboflavin [extracellular] <-> Riboflavin [cytosol]

19. Cotransport of L-leucine and H+ (rxn46214_c)
   2 H+ [extracellular] + 2 L-Leucine [extracellular] <-> 2 L-Leucine [cytosol] + 2 H+ [cytosol]

20. L-tyrosine transport via diffusion (extracellular to periplasm) (rxn09339_c)
   L-Tyrosine [extracellular] <-> L-Tyrosine [cytosol]

21. tryptophan uptake (rxn05222_c)
   L-Tryptophan [extracellular] <-> L-Tryptophan [cytosol]

22. calcium (Ca+2) transport via diffusion (extracellular to periplasm) (rxn08186_c)
   Ca2+ [extracellular] <-> Ca2+ [cytosol]

23. Cotransport of L-histidine and H+ (rxn44825_c)
   2 H+ [extracellular] + 2 L-Histidine [extracellular] <-> 2 H+ [cytosol] + 2 L-Histidine [cytosol]

24. Folate Transport (Plasma Membrane) (rxn29888_c)
   Folate [extracellular] <-> Folate [cytosol]

25. - (rxn32502_c)
   L-Glutamate [extracellular] + L-Proline [extracellular] <-> L-Glutamate [cytosol] + L-Proline [cytosol]

26. Aspartate-glutamate transporter (rxn13231_c)
   L-Glutamate [extracellular] + L-Aspartate [extracellular] <-> L-Glutamate [cytosol] + L-Aspartate [cytosol]

27. sucrose transport transport via diffusion (extracellular to periplasm) (rxn09275_c)
   Sucrose [extracellular] <-> Sucrose [cytosol]

28. cobalt (Co+2) transport via diffusion (extracellular to periplasm) (rxn08241_c)
   Co2+ [extracellular] <-> Co2+ [cytosol]

29. L-lysine transport via diffusion (extracellular to periplasm) (rxn08856_c)
   L-Lysine [extracellular] <-> L-Lysine [cytosol]

30. sodium proton antiporter (H:NA is 1.5) (rxn10179_c)
   3 H+ [extracellular] + 2 Na+ [extracellular] <-> 3 H+ [cytosol] + 2 Na+ [cytosol]

31. TRANS-RXN0-240.cp (rxn29122_c)
   BIOT [extracellular] <-> BIOT [cytosol]

32. Vitamin B6 Transport (Plasma Membrane) (rxn13097_c)
   Pyridoxol [extracellular] <-> Pyridoxol [cytosol]

33. Cotransport of L-alanine and H+ (rxn47859_c)
   2 L-Alanine [extracellular] + 2 H+ [extracellular] <-> 2 L-Alanine [cytosol] + 2 H+ [cytosol]

34. Trans-Rxnbwi-115637.Ce.Maizeexp.Thr_Thr (rxn05300_c)
   H+ [extracellular] + L-Threonine [extracellular] <-> H+ [cytosol] + L-Threonine [cytosol]

35. Cotransport of L-serine and H+ (rxn42988_c)
   2 L-Serine [extracellular] + 2 H+ [extracellular] <-> 2 L-Serine [cytosol] + 2 H+ [cytosol]

36. Cotransport of L-cysteine and H+ (rxn47074_c)
   2 H+ [extracellular] + 2 L-Cysteine [extracellular] <-> 2 H+ [cytosol] + 2 L-Cysteine [cytosol]

37. Trans-Rxnbwi-115637.Ce.Maizeexp.Asn_Asn (rxn05508_c)
   H+ [extracellular] + L-Asparagine [extracellular] <-> H+ [cytosol] + L-Asparagine [cytosol]

38. Cotransport of L-glycine and H+ (rxn42058_c)
   2 Glycine [extracellular] + 2 H+ [extracellular] <-> 2 Glycine [cytosol] + 2 H+ [cytosol]